Transport reactions in Homo sapiens (part 6 of 20)
Subsystem of blankName (bsc-life/mteapy), a genome-scale metabolic model of Homo sapiens. It holds 4179 reactions and 583 genes.

844. MAR05492
   cysteine [cytosol] + glutamine [extracellular] <=> cysteine [extracellular] + glutamine [cytosol]
   Genes: (SLC7A10 and SLC3A2) or (SLC7A5 and SLC3A2)
   Evidence: PMID 14770309, 14770310

845. MAR05084
   cysteine [extracellular] => cysteine [cytosol]
   Genes: (SLC7A8 and SLC3A2) or SLC7A2 or SLC7A5 or SLC36A1 or SLC7A10 or SLC7A1 or SLC43A1 or SLC7A7 or SLC7A3 or SLC43A2
   Evidence: PMID 12930836, 16288981, 911815, 10049700, 10574970, 11389679, 11557028, 11564694, 12824232, 14574404

846. MAR05465
   cysteine [cytosol] + glycine [extracellular] <=> cysteine [extracellular] + glycine [cytosol]
   Genes: (SLC7A8 and SLC3A2) or SLC7A5
   Evidence: PMID 14770309, 14770310

847. MAR05504
   cysteine [cytosol] + serine [extracellular] <=> cysteine [extracellular] + serine [cytosol]
   Genes: SLC7A5
   Evidence: PMID 14770309, 14770310

848. MAR05515
   cysteine [cytosol] + methionine [extracellular] <=> cysteine [extracellular] + methionine [cytosol]
   Genes: SLC7A5
   Evidence: PMID 14770309, 14770310

849. MAR05525
   cysteine [cytosol] + tryptophan [extracellular] <=> cysteine [extracellular] + tryptophan [cytosol]
   Genes: SLC7A5
   Evidence: PMID 14770309, 14770310

850. MAR05534
   cysteine [cytosol] + phenylalanine [extracellular] <=> cysteine [extracellular] + phenylalanine [cytosol]
   Genes: SLC7A5 or ABCA1
   Evidence: PMID 14770309, 14770310

851. MAR05542
   cysteine [cytosol] + tyrosine [extracellular] <=> cysteine [extracellular] + tyrosine [cytosol]
   Genes: SLC7A5
   Evidence: PMID 14770309, 14770310

852. MAR05550
   cysteine [extracellular] + leucine [cytosol] => cysteine [cytosol] + leucine [extracellular]
   Genes: SLC7A9 and SLC3A1
   Evidence: PMID 14770309, 14770310

853. MAR05551
   cysteine [cytosol] + proline [extracellular] <=> cysteine [extracellular] + proline [cytosol]
   Genes: SLC7A5
   Evidence: PMID 14770309, 14770310

854. MAR05552
   asparagine [cytosol] + cysteine [extracellular] <=> asparagine [extracellular] + cysteine [cytosol]
   Genes: SLC7A5
   Evidence: PMID 14770309, 14770310

855. MAR05088
   asparagine [extracellular] => asparagine [cytosol]
   Genes: (SLC7A8 and SLC3A2) or SLC7A2 or SLC7A5 or SLC36A1 or SLC7A1 or SLC43A1 or SLC7A7 or SLC7A3 or SLC43A2
   Evidence: PMID 12930836, 16288981, 911815, 10049700, 10574970, 11389679, 11557028, 11564694, 12824232, 14574404

856. MAR05468
   asparagine [cytosol] + glycine [extracellular] <=> asparagine [extracellular] + glycine [cytosol]
   Genes: SLC7A5
   Evidence: PMID 14770309, 14770310

857. MAR05311
   asparagine [extracellular] + Na+ [extracellular] => asparagine [cytosol] + Na+ [cytosol]
   Genes: SLC6A15 or SLC38A1 or SLC38A2 or SLC38A4
   Evidence: PMID 12845534, 10823827, 11452978, 15632147

858. MAR05495
   asparagine [cytosol] + glutamine [extracellular] <=> asparagine [extracellular] + glutamine [cytosol]
   Genes: SLC7A5
   Evidence: PMID 14770309, 14770310

859. MAR05313
   asparagine [extracellular] + H+ [cytosol] + 2 Na+ [extracellular] => asparagine [cytosol] + H+ [extracellular] + 2 Na+ [cytosol]
   Genes: SLC38A5 or SLC38A3

860. MAR05507
   asparagine [cytosol] + serine [extracellular] <=> asparagine [extracellular] + serine [cytosol]
   Genes: SLC7A5
   Evidence: PMID 14770309, 14770310

861. MAR05518
   asparagine [cytosol] + methionine [extracellular] <=> asparagine [extracellular] + methionine [cytosol]
   Genes: SLC7A5
   Evidence: PMID 14770309, 14770310

862. MAR05528
   asparagine [cytosol] + tryptophan [extracellular] <=> asparagine [extracellular] + tryptophan [cytosol]
   Genes: SLC7A5 or ABCA1
   Evidence: PMID 14770309, 14770310

863. MAR05537
   asparagine [cytosol] + phenylalanine [extracellular] <=> asparagine [extracellular] + phenylalanine [cytosol]
   Genes: SLC7A5 or ABCA1
   Evidence: PMID 14770309, 14770310

864. MAR05545
   asparagine [cytosol] + tyrosine [extracellular] <=> asparagine [extracellular] + tyrosine [cytosol]
   Genes: SLC7A5
   Evidence: PMID 14770309, 14770310

865. MAR05558
   asparagine [cytosol] + leucine [extracellular] <=> asparagine [extracellular] + leucine [cytosol]
   Genes: SLC7A5
   Evidence: PMID 14770309, 14770310

866. MAR05563
   asparagine [cytosol] + proline [extracellular] <=> asparagine [extracellular] + proline [cytosol]
   Genes: SLC7A5
   Evidence: PMID 14770309, 14770310

867. MAR05568
   asparagine [cytosol] + valine [extracellular] <=> asparagine [extracellular] + valine [cytosol]
   Genes: SLC7A5
   Evidence: PMID 14770309, 14770310

868. MAR05569
   asparagine [cytosol] + threonine [extracellular] <=> asparagine [extracellular] + threonine [cytosol]
   Genes: SLC7A5
   Evidence: PMID 14770309, 14770310

869. MAR05570
   asparagine [cytosol] + homoserine [extracellular] <=> asparagine [extracellular] + homoserine [cytosol]
   Genes: SLC7A5
   Evidence: PMID 14770309, 14770310

870. MAR05571
   asparagine [cytosol] + isoleucine [extracellular] <=> asparagine [extracellular] + isoleucine [cytosol]
   Genes: SLC7A5
   Evidence: PMID 14770309, 14770310

871. MAR05752
   asparagine [extracellular] + glycine [cytosol] + Na+ [extracellular] => asparagine [cytosol] + glycine [extracellular] + Na+ [cytosol]
   Genes: SLC7A6
   Evidence: PMID 14770309, 14770310

872. MAR05597
   asparagine [cytosol] + glycine [extracellular] + Na+ [extracellular] => asparagine [extracellular] + glycine [cytosol] + Na+ [cytosol]
   Genes: SLC7A6 or SLC7A5
   Evidence: PMID 14770309, 14770310

873. MAR05754
   asparagine [extracellular] + glutamine [cytosol] + Na+ [extracellular] => asparagine [cytosol] + glutamine [extracellular] + Na+ [cytosol]
   Genes: SLC7A6 or SLC1A5
   Evidence: PMID 14770309, 14770310

874. MAR05627
   asparagine [cytosol] + glutamine [extracellular] + Na+ [extracellular] => asparagine [extracellular] + glutamine [cytosol] + Na+ [cytosol]
   Genes: SLC7A6 or SLC1A5
   Evidence: PMID 14770309, 14770310

875. MAR05755
   asparagine [extracellular] + Na+ [extracellular] + serine [cytosol] => asparagine [cytosol] + Na+ [cytosol] + serine [extracellular]
   Genes: SLC7A6 or SLC1A5
   Evidence: PMID 14770309, 14770310

876. MAR05642
   asparagine [cytosol] + Na+ [extracellular] + serine [extracellular] => asparagine [extracellular] + Na+ [cytosol] + serine [cytosol]
   Genes: SLC7A6 or SLC1A5
   Evidence: PMID 14770309, 14770310

877. MAR05756
   asparagine [extracellular] + methionine [cytosol] + Na+ [extracellular] => asparagine [cytosol] + methionine [extracellular] + Na+ [cytosol]
   Genes: SLC7A6
   Evidence: PMID 14770309, 14770310

878. MAR05657
   asparagine [cytosol] + methionine [extracellular] + Na+ [extracellular] => asparagine [extracellular] + methionine [cytosol] + Na+ [cytosol]
   Genes: SLC7A6 or SLC7A5
   Evidence: PMID 14770309, 14770310

879. MAR05757
   asparagine [extracellular] + Na+ [extracellular] + tryptophan [cytosol] => asparagine [cytosol] + Na+ [cytosol] + tryptophan [extracellular]
   Genes: SLC7A6
   Evidence: PMID 14770309, 14770310

880. MAR05672
   asparagine [cytosol] + Na+ [extracellular] + tryptophan [extracellular] => asparagine [extracellular] + Na+ [cytosol] + tryptophan [cytosol]
   Genes: SLC7A6 or SLC7A5
   Evidence: PMID 14770309, 14770310

881. MAR05758
   asparagine [extracellular] + Na+ [extracellular] + phenylalanine [cytosol] => asparagine [cytosol] + Na+ [cytosol] + phenylalanine [extracellular]
   Genes: SLC7A6
   Evidence: PMID 14770309, 14770310

882. MAR05687
   asparagine [cytosol] + Na+ [extracellular] + phenylalanine [extracellular] => asparagine [extracellular] + Na+ [cytosol] + phenylalanine [cytosol]
   Genes: SLC7A6
   Evidence: PMID 14770309, 14770310

883. MAR05759
   asparagine [extracellular] + Na+ [extracellular] + tyrosine [cytosol] => asparagine [cytosol] + Na+ [cytosol] + tyrosine [extracellular]
   Genes: SLC7A6
   Evidence: PMID 14770309, 14770310

884. MAR05702
   asparagine [cytosol] + Na+ [extracellular] + tyrosine [extracellular] => asparagine [extracellular] + Na+ [cytosol] + tyrosine [cytosol]
   Genes: SLC7A6
   Evidence: PMID 14770309, 14770310

885. MAR05760
   asparagine [extracellular] + cysteine [cytosol] + Na+ [extracellular] => asparagine [cytosol] + cysteine [extracellular] + Na+ [cytosol]
   Genes: SLC7A6 or SLC1A5
   Evidence: PMID 14770309, 14770310

886. MAR05717
   asparagine [cytosol] + cysteine [extracellular] + Na+ [extracellular] => asparagine [extracellular] + cysteine [cytosol] + Na+ [cytosol]
   Genes: SLC7A6 or SLC1A5 or SLC1A4
   Evidence: PMID 14770309, 14770310

887. MAR05761
   asparagine [extracellular] + leucine [cytosol] + Na+ [extracellular] => asparagine [cytosol] + leucine [extracellular] + Na+ [cytosol]
   Genes: SLC7A6
   Evidence: PMID 14770309, 14770310

888. MAR05732
   asparagine [cytosol] + leucine [extracellular] + Na+ [extracellular] => asparagine [extracellular] + leucine [cytosol] + Na+ [cytosol]
   Genes: SLC7A6
   Evidence: PMID 14770309, 14770310

889. MAR05762
   asparagine [extracellular] + Na+ [extracellular] + proline [cytosol] => asparagine [cytosol] + Na+ [cytosol] + proline [extracellular]
   Genes: SLC7A6
   Evidence: PMID 14770309, 14770310

890. MAR05747
   asparagine [cytosol] + Na+ [extracellular] + proline [extracellular] => asparagine [extracellular] + Na+ [cytosol] + proline [cytosol]
   Genes: SLC7A6
   Evidence: PMID 14770309, 14770310

891. MAR05763
   asparagine [extracellular] + Na+ [extracellular] + valine [cytosol] => asparagine [cytosol] + Na+ [cytosol] + valine [extracellular]
   Genes: SLC7A6
   Evidence: PMID 14770309, 14770310

892. MAR05778
   asparagine [cytosol] + Na+ [extracellular] + valine [extracellular] => asparagine [extracellular] + Na+ [cytosol] + valine [cytosol]
   Genes: SLC7A6
   Evidence: PMID 14770309, 14770310

893. MAR05764
   asparagine [extracellular] + Na+ [extracellular] + threonine [cytosol] => asparagine [cytosol] + Na+ [cytosol] + threonine [extracellular]
   Genes: SLC7A6 or SLC1A5
   Evidence: PMID 14770309, 14770310

894. MAR05793
   asparagine [cytosol] + Na+ [extracellular] + threonine [extracellular] => asparagine [extracellular] + Na+ [cytosol] + threonine [cytosol]
   Genes: SLC7A6 or SLC1A5
   Evidence: PMID 14770309, 14770310

895. MAR05765
   asparagine [extracellular] + homoserine [cytosol] + Na+ [extracellular] => asparagine [cytosol] + homoserine [extracellular] + Na+ [cytosol]
   Genes: SLC7A6
   Evidence: PMID 14770309, 14770310

896. MAR05808
   asparagine [cytosol] + homoserine [extracellular] + Na+ [extracellular] => asparagine [extracellular] + homoserine [cytosol] + Na+ [cytosol]
   Genes: SLC7A6
   Evidence: PMID 14770309, 14770310

897. MAR05766
   asparagine [extracellular] + isoleucine [cytosol] + Na+ [extracellular] => asparagine [cytosol] + isoleucine [extracellular] + Na+ [cytosol]
   Genes: SLC7A6
   Evidence: PMID 14770309, 14770310

898. MAR05823
   asparagine [cytosol] + isoleucine [extracellular] + Na+ [extracellular] => asparagine [extracellular] + isoleucine [cytosol] + Na+ [cytosol]
   Genes: SLC7A6
   Evidence: PMID 14770309, 14770310

899. MAR05882
   asparagine [extracellular] + lysine [cytosol] + Na+ [extracellular] => asparagine [cytosol] + lysine [extracellular] + Na+ [cytosol]
   Genes: SLC7A6
   Evidence: PMID 14770309, 14770310

900. MAR05918
   asparagine [cytosol] + lysine [extracellular] => asparagine [extracellular] + lysine [cytosol]
   Genes: SLC7A9 and SLC7A6 and SLC3A1
   Evidence: PMID 14770309, 14770310

901. MAR05884
   asparagine [extracellular] + Na+ [extracellular] + ornithine [cytosol] => asparagine [cytosol] + Na+ [cytosol] + ornithine [extracellular]
   Genes: SLC7A6
   Evidence: PMID 14770309, 14770310

902. MAR05950
   asparagine [cytosol] + ornithine [extracellular] => asparagine [extracellular] + ornithine [cytosol]
   Genes: SLC7A9 and SLC7A6 and SLC3A1
   Evidence: PMID 14770309, 14770310

903. MAR05885
   asparagine [extracellular] + histidine [cytosol] + Na+ [extracellular] => asparagine [cytosol] + histidine [extracellular] + Na+ [cytosol]
   Genes: SLC7A6
   Evidence: PMID 14770309, 14770310

904. MAR05966
   asparagine [cytosol] + histidine [extracellular] => asparagine [extracellular] + histidine [cytosol]
   Genes: SLC7A9 and SLC7A6 and SLC3A1
   Evidence: PMID 14770309, 14770310

905. MAR05886
   asparagine [extracellular] + citrulline [cytosol] + Na+ [extracellular] => asparagine [cytosol] + citrulline [extracellular] + Na+ [cytosol]
   Genes: SLC7A6
   Evidence: PMID 14770309, 14770310

906. MAR05982
   asparagine [cytosol] + citrulline [extracellular] => asparagine [extracellular] + citrulline [cytosol]
   Genes: SLC7A9 and SLC7A6 and SLC3A1
   Evidence: PMID 14770309, 14770310

907. MAR06382
   asparagine [extracellular] + H+ [cytosol] + Na+ [extracellular] => asparagine [cytosol] + H+ [extracellular] + Na+ [cytosol]
   Genes: SLC38A5 or SLC38A1 or SLC38A2 or SLC38A4
   Evidence: PMID 12845534

908. MAR05096
   asparagine [cytosol] => asparagine [mitochondria]
   Evidence: PMID 11452978

909. Transport of L-Asparagine by Atb0 Transporter (MAR06865)
   asparagine [extracellular] + chloride [extracellular] + 2 Na+ [extracellular] => asparagine [cytosol] + chloride [cytosol] + 2 Na+ [cytosol]
   Genes: SLC6A14
   Evidence: PMID 18195088

910. Asparagine Transport by B0At3 (MAR09872)
   asparagine [extracellular] + chloride [extracellular] + Na+ [extracellular] => asparagine [cytosol] + chloride [cytosol] + Na+ [cytosol]
   Genes: CLTRN and SLC6A18

911. MAR04849
   citrulline [cytosol] <=> citrulline [extracellular]
   Genes: SLC7A2
   Evidence: PMID 14770310, 11004451, 15465786, 16082501, 17466261, 7718542, 10049700, 10072483, 10391915, 10574970, 11311135, 11389679, 11557028, 11564694, 11742812, 11827462, 12117417, 12824232, 14574404, 7690540, 9751058, 9759917, 12883891, 16288981, 1904693, 4424190, 6432599, 9868191

912. MAR04995
   citrulline [extracellular] + H+ [extracellular] + ornithine [cytosol] => citrulline [cytosol] + H+ [cytosol] + ornithine [extracellular]
   Evidence: PMID 14770309, 14770310

913. MAR05581
   citrulline [cytosol] + lysine [extracellular] <=> citrulline [extracellular] + lysine [cytosol]
   Genes: SLC7A6 or SLC7A5
   Evidence: PMID 14770309, 14770310

914. MAR05586
   citrulline [cytosol] + histidine [extracellular] <=> citrulline [extracellular] + histidine [cytosol]
   Genes: SLC7A6 or SLC7A5
   Evidence: PMID 14770309, 14770310

915. MAR05971
   citrulline [extracellular] + glycine [cytosol] => citrulline [cytosol] + glycine [extracellular]
   Genes: SLC7A9 and SLC7A6 and SLC3A1
   Evidence: PMID 14770309, 14770310

916. MAR05831
   citrulline [cytosol] + glycine [extracellular] + Na+ [extracellular] => citrulline [extracellular] + glycine [cytosol] + Na+ [cytosol]
   Genes: SLC7A6
   Evidence: PMID 14770309, 14770310

917. MAR05973
   citrulline [extracellular] + glutamine [cytosol] => citrulline [cytosol] + glutamine [extracellular]
   Genes: SLC7A9 and SLC7A6 and SLC3A1
   Evidence: PMID 14770309, 14770310

918. MAR05841
   citrulline [cytosol] + glutamine [extracellular] + Na+ [extracellular] => citrulline [extracellular] + glutamine [cytosol] + Na+ [cytosol]
   Genes: SLC7A6
   Evidence: PMID 14770309, 14770310

919. MAR05974
   citrulline [extracellular] + serine [cytosol] => citrulline [cytosol] + serine [extracellular]
   Genes: SLC7A9 and SLC7A6 and SLC3A1
   Evidence: PMID 14770309, 14770310

920. MAR05846
   citrulline [cytosol] + Na+ [extracellular] + serine [extracellular] => citrulline [extracellular] + Na+ [cytosol] + serine [cytosol]
   Genes: SLC7A6
   Evidence: PMID 14770309, 14770310

921. MAR05975
   citrulline [extracellular] + methionine [cytosol] => citrulline [cytosol] + methionine [extracellular]
   Genes: SLC7A9 and SLC7A6 and SLC3A1
   Evidence: PMID 14770309, 14770310

922. MAR05851
   citrulline [cytosol] + methionine [extracellular] + Na+ [extracellular] => citrulline [extracellular] + methionine [cytosol] + Na+ [cytosol]
   Genes: SLC7A6
   Evidence: PMID 14770309, 14770310

923. MAR05976
   citrulline [extracellular] + tryptophan [cytosol] => citrulline [cytosol] + tryptophan [extracellular]
   Genes: SLC7A9 and SLC7A6 and SLC3A1
   Evidence: PMID 14770309, 14770310

924. MAR05856
   citrulline [cytosol] + Na+ [extracellular] + tryptophan [extracellular] => citrulline [extracellular] + Na+ [cytosol] + tryptophan [cytosol]
   Genes: SLC7A6
   Evidence: PMID 14770309, 14770310

925. MAR05977
   citrulline [extracellular] + phenylalanine [cytosol] => citrulline [cytosol] + phenylalanine [extracellular]
   Genes: SLC7A9 and SLC7A6 and SLC3A1
   Evidence: PMID 14770309, 14770310

926. MAR05861
   citrulline [cytosol] + Na+ [extracellular] + phenylalanine [extracellular] => citrulline [extracellular] + Na+ [cytosol] + phenylalanine [cytosol]
   Genes: SLC7A6
   Evidence: PMID 14770309, 14770310

927. MAR05978
   citrulline [extracellular] + tyrosine [cytosol] => citrulline [cytosol] + tyrosine [extracellular]
   Genes: SLC7A9 and SLC7A6 and SLC3A1
   Evidence: PMID 14770309, 14770310

928. MAR05866
   citrulline [cytosol] + Na+ [extracellular] + tyrosine [extracellular] => citrulline [extracellular] + Na+ [cytosol] + tyrosine [cytosol]
   Genes: SLC7A6
   Evidence: PMID 14770309, 14770310

929. MAR05979
   citrulline [extracellular] + cysteine [cytosol] => citrulline [cytosol] + cysteine [extracellular]
   Genes: SLC7A9 and SLC7A6 and SLC3A1
   Evidence: PMID 14770309, 14770310

930. MAR05871
   citrulline [cytosol] + cysteine [extracellular] + Na+ [extracellular] => citrulline [extracellular] + cysteine [cytosol] + Na+ [cytosol]
   Genes: SLC7A6
   Evidence: PMID 14770309, 14770310

931. MAR05980
   citrulline [extracellular] + leucine [cytosol] => citrulline [cytosol] + leucine [extracellular]
   Genes: SLC7A9 and SLC7A6 and SLC3A1
   Evidence: PMID 14770309, 14770310

932. MAR05876
   citrulline [cytosol] + leucine [extracellular] + Na+ [extracellular] => citrulline [extracellular] + leucine [cytosol] + Na+ [cytosol]
   Genes: SLC7A6
   Evidence: PMID 14770309, 14770310

933. MAR05981
   citrulline [extracellular] + proline [cytosol] => citrulline [cytosol] + proline [extracellular]
   Genes: SLC7A9 and SLC7A6 and SLC3A1
   Evidence: PMID 14770309, 14770310

934. MAR05881
   citrulline [cytosol] + Na+ [extracellular] + proline [extracellular] => citrulline [extracellular] + Na+ [cytosol] + proline [cytosol]
   Genes: SLC7A6
   Evidence: PMID 14770309, 14770310

935. MAR05983
   citrulline [extracellular] + valine [cytosol] => citrulline [cytosol] + valine [extracellular]
   Genes: SLC7A9 and SLC7A6 and SLC3A1
   Evidence: PMID 14770309, 14770310

936. MAR05891
   citrulline [cytosol] + Na+ [extracellular] + valine [extracellular] => citrulline [extracellular] + Na+ [cytosol] + valine [cytosol]
   Genes: SLC7A6
   Evidence: PMID 14770309, 14770310

937. MAR05984
   citrulline [extracellular] + threonine [cytosol] => citrulline [cytosol] + threonine [extracellular]
   Genes: SLC7A9 and SLC7A6 and SLC3A1
   Evidence: PMID 14770309, 14770310

938. MAR05896
   citrulline [cytosol] + Na+ [extracellular] + threonine [extracellular] => citrulline [extracellular] + Na+ [cytosol] + threonine [cytosol]
   Genes: SLC7A6
   Evidence: PMID 14770309, 14770310

939. MAR05985
   citrulline [extracellular] + homoserine [cytosol] => citrulline [cytosol] + homoserine [extracellular]
   Genes: SLC7A9 and SLC7A6 and SLC3A1
   Evidence: PMID 14770309, 14770310

940. MAR05901
   citrulline [cytosol] + homoserine [extracellular] + Na+ [extracellular] => citrulline [extracellular] + homoserine [cytosol] + Na+ [cytosol]
   Genes: SLC7A6
   Evidence: PMID 14770309, 14770310

941. MAR05986
   citrulline [extracellular] + isoleucine [cytosol] => citrulline [cytosol] + isoleucine [extracellular]
   Genes: SLC7A9 and SLC7A6 and SLC3A1
   Evidence: PMID 14770309, 14770310

942. MAR05906
   citrulline [cytosol] + isoleucine [extracellular] + Na+ [extracellular] => citrulline [extracellular] + isoleucine [cytosol] + Na+ [cytosol]
   Genes: SLC7A6
   Evidence: PMID 14770309, 14770310

943. Amino Acid-Polyamine-Organocation (Apc) Tcdb:2.A.3.8.15 (MAR02226)
   citrulline [cytosol] + ornithine [extracellular] <=> citrulline [extracellular] + ornithine [cytosol]
   Genes: SLC7A9
   Evidence: PMID 14770309, 14770310

944. MAR05579
   lysine [cytosol] + ornithine [extracellular] <=> lysine [extracellular] + ornithine [cytosol]
   Genes: SLC7A6 or SLC7A5
   Evidence: PMID 14770309, 14770310

945. MAR05071
   lysine [extracellular] => lysine [cytosol]
   Genes: SLC7A2 or SLC38A4 or SLC7A1 or SLC7A3
   Evidence: PMID 17466261, 7718542, 10049700, 10072483, 10391915, 10574970, 11004451, 11311135, 11389679, 11557028, 11564694, 11742812, 11827462, 12117417, 12824232, 14574404, 14770310, 7690540, 9751058, 9759917, 12883891, 16288981, 1904693, 4424190, 6432599, 9868191, 15465786, 16082501

946. MAR05580
   histidine [cytosol] + lysine [extracellular] <=> histidine [extracellular] + lysine [cytosol]
   Genes: SLC7A6 or SLC7A5
   Evidence: PMID 14770309, 14770310

947. MAR05070
   histidine [cytosol] <=> histidine [extracellular]
   Genes: (SLC7A8 and SLC3A2) or SLC7A2 or SLC7A5 or SLC36A1 or SLC7A1 or SLC43A1 or SLC7A7 or SLC7A3 or SLC43A2
   Evidence: PMID 14770310, 11004451, 15465786, 16082501, 17466261, 7718542, 10049700, 10072483, 10391915, 10574970, 11311135, 11389679, 11557028, 11564694, 11742812, 11827462, 12117417, 12824232, 14574404, 7690540, 9751058, 9759917, 12883891, 16288981, 1904693, 4424190, 6432599, 9868191

948. MAR05333
   histidine [extracellular] + Na+ [extracellular] => histidine [cytosol] + Na+ [cytosol]
   Genes: SLC38A2 or SLC38A4
   Evidence: PMID 10823827, 12845534

949. MAR05585
   histidine [cytosol] + ornithine [extracellular] <=> histidine [extracellular] + ornithine [cytosol]
   Genes: SLC7A6 or SLC7A5
   Evidence: PMID 14770309, 14770310

950. MAR05335
   H+ [cytosol] + histidine [extracellular] + 2 Na+ [extracellular] => H+ [extracellular] + histidine [cytosol] + 2 Na+ [cytosol]
   Genes: SLC38A3

951. MAR05830
   glycine [extracellular] + histidine [cytosol] + Na+ [extracellular] => glycine [cytosol] + histidine [extracellular] + Na+ [cytosol]
   Genes: SLC7A6
   Evidence: PMID 14770309, 14770310

952. MAR05460
   glycine [cytosol] + serine [extracellular] <=> glycine [extracellular] + serine [cytosol]
   Genes: SLC7A5 or SLC7A10 or SLC3A2
   Evidence: PMID 14770309, 14770310

953. MAR05320
   glycine [extracellular] + Na+ [extracellular] => glycine [cytosol] + Na+ [cytosol]
   Genes: SLC38A1 or SLC38A2 or SLC38A4 or SLC6A19
   Evidence: PMID 12845534, 10823827, 11452978, 15632147

954. MAR05462
   glycine [cytosol] + tryptophan [extracellular] <=> glycine [extracellular] + tryptophan [cytosol]
   Genes: SLC7A5
   Evidence: PMID 14770309, 14770310

955. MAR05463
   glycine [cytosol] + phenylalanine [extracellular] <=> glycine [extracellular] + phenylalanine [cytosol]
   Genes: SLC7A5
   Evidence: PMID 14770309, 14770310

956. MAR05464
   glycine [cytosol] + tyrosine [extracellular] <=> glycine [extracellular] + tyrosine [cytosol]
   Genes: SLC7A5
   Evidence: PMID 14770309, 14770310

957. MAR05466
   glycine [cytosol] + leucine [extracellular] <=> glycine [extracellular] + leucine [cytosol]
   Genes: SLC7A5
   Evidence: PMID 14770309, 14770310

958. MAR05467
   glycine [cytosol] + proline [extracellular] <=> glycine [extracellular] + proline [cytosol]
   Genes: SLC7A5
   Evidence: PMID 14770309, 14770310

959. MAR05469
   glycine [cytosol] + valine [extracellular] <=> glycine [extracellular] + valine [cytosol]
   Genes: SLC7A5
   Evidence: PMID 14770309, 14770310

960. MAR05470
   glycine [cytosol] + threonine [extracellular] <=> glycine [extracellular] + threonine [cytosol]
   Genes: SLC7A5 or SLC7A10 or SLC3A2
   Evidence: PMID 14770309, 14770310

961. MAR05471
   glycine [cytosol] + homoserine [extracellular] <=> glycine [extracellular] + homoserine [cytosol]
   Genes: SLC7A5
   Evidence: PMID 14770309, 14770310

962. MAR05472
   glycine [cytosol] + isoleucine [extracellular] <=> glycine [extracellular] + isoleucine [cytosol]
   Genes: SLC7A5
   Evidence: PMID 14770309, 14770310

963. MAR05588
   glutamine [cytosol] + glycine [extracellular] + Na+ [extracellular] => glutamine [extracellular] + glycine [cytosol] + Na+ [cytosol]
   Genes: SLC7A6 or SLC7A5
   Evidence: PMID 14770309, 14770310

964. MAR05493
   glutamine [cytosol] + leucine [extracellular] <=> glutamine [extracellular] + leucine [cytosol]
   Genes: SLC7A5
   Evidence: PMID 14770309, 14770310

965. MAR05494
   glutamine [cytosol] + proline [extracellular] <=> glutamine [extracellular] + proline [cytosol]
   Genes: SLC7A5
   Evidence: PMID 14770309, 14770310

966. MAR05496
   glutamine [cytosol] + valine [extracellular] <=> glutamine [extracellular] + valine [cytosol]
   Genes: SLC7A5
   Evidence: PMID 14770309, 14770310

967. MAR05497
   glutamine [cytosol] + threonine [extracellular] <=> glutamine [extracellular] + threonine [cytosol]
   Genes: SLC7A5 or SLC7A10 or SLC3A2
   Evidence: PMID 14770309, 14770310

968. MAR05498
   glutamine [cytosol] + homoserine [extracellular] <=> glutamine [extracellular] + homoserine [cytosol]
   Genes: SLC7A5
   Evidence: PMID 14770309, 14770310

969. MAR05499
   glutamine [cytosol] + isoleucine [extracellular] <=> glutamine [extracellular] + isoleucine [cytosol]
   Genes: SLC7A5
   Evidence: PMID 14770309, 14770310

970. MAR05617
   glutamine [extracellular] + glycine [cytosol] + Na+ [extracellular] => glutamine [cytosol] + glycine [extracellular] + Na+ [cytosol]
   Genes: SLC7A6 or SLC7A5
   Evidence: PMID 14770309, 14770310

971. MAR05634
   glutamine [cytosol] + Na+ [extracellular] + serine [extracellular] => glutamine [extracellular] + Na+ [cytosol] + serine [cytosol]
   Genes: SLC7A6 or SLC1A5
   Evidence: PMID 14770309, 14770310

972. MAR05619
   glutamine [extracellular] + Na+ [extracellular] + serine [cytosol] => glutamine [cytosol] + Na+ [cytosol] + serine [extracellular]
   Genes: SLC7A6 or SLC1A5
   Evidence: PMID 14770309, 14770310

973. MAR05649
   glutamine [cytosol] + methionine [extracellular] + Na+ [extracellular] => glutamine [extracellular] + methionine [cytosol] + Na+ [cytosol]
   Genes: SLC7A6 or SLC7A5
   Evidence: PMID 14770309, 14770310

974. MAR05620
   glutamine [extracellular] + methionine [cytosol] + Na+ [extracellular] => glutamine [cytosol] + methionine [extracellular] + Na+ [cytosol]
   Genes: SLC7A6 or SLC7A5
   Evidence: PMID 14770309, 14770310

975. MAR05664
   glutamine [cytosol] + Na+ [extracellular] + tryptophan [extracellular] => glutamine [extracellular] + Na+ [cytosol] + tryptophan [cytosol]
   Genes: SLC7A6 or SLC7A5
   Evidence: PMID 14770309, 14770310

976. MAR05621
   glutamine [extracellular] + Na+ [extracellular] + tryptophan [cytosol] => glutamine [cytosol] + Na+ [cytosol] + tryptophan [extracellular]
   Genes: SLC7A6 or SLC7A5
   Evidence: PMID 14770309, 14770310

977. MAR05679
   glutamine [cytosol] + Na+ [extracellular] + phenylalanine [extracellular] => glutamine [extracellular] + Na+ [cytosol] + phenylalanine [cytosol]
   Genes: SLC7A6
   Evidence: PMID 14770309, 14770310

978. MAR05622
   glutamine [extracellular] + Na+ [extracellular] + phenylalanine [cytosol] => glutamine [cytosol] + Na+ [cytosol] + phenylalanine [extracellular]
   Genes: SLC7A6 or SLC7A5
   Evidence: PMID 14770309, 14770310

979. MAR05694
   glutamine [cytosol] + Na+ [extracellular] + tyrosine [extracellular] => glutamine [extracellular] + Na+ [cytosol] + tyrosine [cytosol]
   Genes: SLC7A6
   Evidence: PMID 14770309, 14770310

980. MAR05623
   glutamine [extracellular] + Na+ [extracellular] + tyrosine [cytosol] => glutamine [cytosol] + Na+ [cytosol] + tyrosine [extracellular]
   Genes: SLC7A6 or SLC7A5
   Evidence: PMID 14770309, 14770310

981. MAR05709
   cysteine [extracellular] + glutamine [cytosol] + Na+ [extracellular] => cysteine [cytosol] + glutamine [extracellular] + Na+ [cytosol]
   Genes: SLC7A6 or SLC1A5 or SLC1A4
   Evidence: PMID 14770309, 14770310

982. MAR05553
   cysteine [cytosol] + valine [extracellular] <=> cysteine [extracellular] + valine [cytosol]
   Genes: SLC7A5
   Evidence: PMID 14770309, 14770310

983. MAR05554
   cysteine [cytosol] + threonine [extracellular] <=> cysteine [extracellular] + threonine [cytosol]
   Genes: SLC7A5
   Evidence: PMID 14770309, 14770310

984. MAR05555
   cysteine [cytosol] + homoserine [extracellular] <=> cysteine [extracellular] + homoserine [cytosol]
   Genes: SLC7A5
   Evidence: PMID 14770309, 14770310

985. MAR05556
   cysteine [cytosol] + isoleucine [extracellular] <=> cysteine [extracellular] + isoleucine [cytosol]
   Genes: SLC7A5
   Evidence: PMID 14770309, 14770310

986. MAR05707
   cysteine [extracellular] + glycine [cytosol] + Na+ [extracellular] => cysteine [cytosol] + glycine [extracellular] + Na+ [cytosol]
   Genes: SLC7A6
   Evidence: PMID 14770309, 14770310

987. MAR05594
   cysteine [cytosol] + glycine [extracellular] + Na+ [extracellular] => cysteine [extracellular] + glycine [cytosol] + Na+ [cytosol]
   Genes: SLC7A6 or SLC7A5
   Evidence: PMID 14770309, 14770310

988. MAR05710
   cysteine [extracellular] + Na+ [extracellular] + serine [cytosol] => cysteine [cytosol] + Na+ [cytosol] + serine [extracellular]
   Genes: SLC7A6 or SLC1A5 or SLC1A4
   Evidence: PMID 14770309, 14770310

989. MAR05624
   cysteine [cytosol] + glutamine [extracellular] + Na+ [extracellular] => cysteine [extracellular] + glutamine [cytosol] + Na+ [cytosol]
   Genes: SLC7A6 or SLC1A5
   Evidence: PMID 14770309, 14770310

990. MAR05711
   cysteine [extracellular] + methionine [cytosol] + Na+ [extracellular] => cysteine [cytosol] + methionine [extracellular] + Na+ [cytosol]
   Genes: SLC7A6
   Evidence: PMID 14770309, 14770310

991. MAR05639
   cysteine [cytosol] + Na+ [extracellular] + serine [extracellular] => cysteine [extracellular] + Na+ [cytosol] + serine [cytosol]
   Genes: SLC7A6 or SLC1A5 or SLC1A4
   Evidence: PMID 14770309, 14770310

992. MAR05712
   cysteine [extracellular] + Na+ [extracellular] + tryptophan [cytosol] => cysteine [cytosol] + Na+ [cytosol] + tryptophan [extracellular]
   Genes: SLC7A6
   Evidence: PMID 14770309, 14770310

993. MAR05654
   cysteine [cytosol] + methionine [extracellular] + Na+ [extracellular] => cysteine [extracellular] + methionine [cytosol] + Na+ [cytosol]
   Genes: SLC7A6 or SLC7A5
   Evidence: PMID 14770309, 14770310

994. MAR05713
   cysteine [extracellular] + Na+ [extracellular] + phenylalanine [cytosol] => cysteine [cytosol] + Na+ [cytosol] + phenylalanine [extracellular]
   Genes: SLC7A6
   Evidence: PMID 14770309, 14770310

995. MAR05669
   cysteine [cytosol] + Na+ [extracellular] + tryptophan [extracellular] => cysteine [extracellular] + Na+ [cytosol] + tryptophan [cytosol]
   Genes: SLC7A6 or SLC7A5
   Evidence: PMID 14770309, 14770310

996. MAR05714
   cysteine [extracellular] + Na+ [extracellular] + tyrosine [cytosol] => cysteine [cytosol] + Na+ [cytosol] + tyrosine [extracellular]
   Genes: SLC7A6
   Evidence: PMID 14770309, 14770310

997. MAR05684
   cysteine [cytosol] + Na+ [extracellular] + phenylalanine [extracellular] => cysteine [extracellular] + Na+ [cytosol] + phenylalanine [cytosol]
   Genes: SLC7A6
   Evidence: PMID 14770309, 14770310

998. MAR05715
   cysteine [extracellular] + leucine [cytosol] + Na+ [extracellular] => cysteine [cytosol] + leucine [extracellular] + Na+ [cytosol]
   Genes: SLC7A6
   Evidence: PMID 14770309, 14770310

999. MAR05699
   cysteine [cytosol] + Na+ [extracellular] + tyrosine [extracellular] => cysteine [extracellular] + Na+ [cytosol] + tyrosine [cytosol]
   Genes: SLC7A6
   Evidence: PMID 14770309, 14770310

1000. MAR05716
   cysteine [extracellular] + Na+ [extracellular] + proline [cytosol] => cysteine [cytosol] + Na+ [cytosol] + proline [extracellular]
   Genes: SLC7A6
   Evidence: PMID 14770309, 14770310

1001. MAR05730
   cysteine [cytosol] + leucine [extracellular] + Na+ [extracellular] => cysteine [extracellular] + leucine [cytosol] + Na+ [cytosol]
   Genes: SLC7A6
   Evidence: PMID 14770309, 14770310

1002. MAR05718
   cysteine [extracellular] + Na+ [extracellular] + valine [cytosol] => cysteine [cytosol] + Na+ [cytosol] + valine [extracellular]
   Genes: SLC7A6
   Evidence: PMID 14770309, 14770310

1003. MAR05745
   cysteine [cytosol] + Na+ [extracellular] + proline [extracellular] => cysteine [extracellular] + Na+ [cytosol] + proline [cytosol]
   Genes: SLC7A6
   Evidence: PMID 14770309, 14770310

1004. MAR05719
   cysteine [extracellular] + Na+ [extracellular] + threonine [cytosol] => cysteine [cytosol] + Na+ [cytosol] + threonine [extracellular]
   Genes: SLC7A6 or SLC1A5 or SLC1A4 or SLC7A11
   Evidence: PMID 14770309, 14770310

1005. MAR05775
   cysteine [cytosol] + Na+ [extracellular] + valine [extracellular] => cysteine [extracellular] + Na+ [cytosol] + valine [cytosol]
   Genes: SLC7A6
   Evidence: PMID 14770309, 14770310

1006. MAR05720
   cysteine [extracellular] + homoserine [cytosol] + Na+ [extracellular] => cysteine [cytosol] + homoserine [extracellular] + Na+ [cytosol]
   Genes: SLC7A6
   Evidence: PMID 14770309, 14770310

1007. MAR05790
   cysteine [cytosol] + Na+ [extracellular] + threonine [extracellular] => cysteine [extracellular] + Na+ [cytosol] + threonine [cytosol]
   Genes: SLC7A6 or SLC1A5 or SLC1A4
   Evidence: PMID 14770309, 14770310

1008. MAR05721
   cysteine [extracellular] + isoleucine [cytosol] + Na+ [extracellular] => cysteine [cytosol] + isoleucine [extracellular] + Na+ [cytosol]
   Genes: SLC7A6
   Evidence: PMID 14770309, 14770310

1009. MAR05805
   cysteine [cytosol] + homoserine [extracellular] + Na+ [extracellular] => cysteine [extracellular] + homoserine [cytosol] + Na+ [cytosol]
   Genes: SLC7A6
   Evidence: PMID 14770309, 14770310

1010. MAR05867
   cysteine [extracellular] + lysine [cytosol] + Na+ [extracellular] => cysteine [cytosol] + lysine [extracellular] + Na+ [cytosol]
   Genes: SLC7A6
   Evidence: PMID 14770309, 14770310

1011. MAR05820
   cysteine [cytosol] + isoleucine [extracellular] + Na+ [extracellular] => cysteine [extracellular] + isoleucine [cytosol] + Na+ [cytosol]
   Genes: SLC7A6
   Evidence: PMID 14770309, 14770310

1012. MAR05869
   cysteine [extracellular] + Na+ [extracellular] + ornithine [cytosol] => cysteine [cytosol] + Na+ [cytosol] + ornithine [extracellular]
   Genes: SLC7A6
   Evidence: PMID 14770309, 14770310

1013. MAR05915
   cysteine [cytosol] + lysine [extracellular] => cysteine [extracellular] + lysine [cytosol]
   Genes: SLC7A9 and SLC7A6 and SLC3A1
   Evidence: PMID 14770309, 14770310

1014. MAR05870
   cysteine [extracellular] + histidine [cytosol] + Na+ [extracellular] => cysteine [cytosol] + histidine [extracellular] + Na+ [cytosol]
   Genes: SLC7A6
   Evidence: PMID 14770309, 14770310

1015. MAR05947
   cysteine [cytosol] + ornithine [extracellular] => cysteine [extracellular] + ornithine [cytosol]
   Genes: SLC7A9 and SLC7A6 and SLC3A1
   Evidence: PMID 14770309, 14770310

1016. MAR06377
   cysteine [extracellular] + Na+ [extracellular] => cysteine [cytosol] + Na+ [cytosol]
   Genes: SLC6A15 or SLC1A5 or SLC1A4 or SLC38A4 or SLC6A19
   Evidence: PMID 12845534, 10823827, 11452978, 15632147

1017. MAR05963
   cysteine [cytosol] + histidine [extracellular] => cysteine [extracellular] + histidine [cytosol]
   Genes: SLC7A9 and SLC7A6 and SLC3A1
   Evidence: PMID 14770309, 14770310

1018. MAR09599
   chloride [extracellular] + cysteine [extracellular] + 2 Na+ [extracellular] => chloride [cytosol] + cysteine [cytosol] + 2 Na+ [cytosol]
   Genes: SLC6A9 or SLC6A14

1019. MAR05121
   cysteine [cytosol] => cysteine [mitochondria]
   Evidence: PMID 911815, 12930836, 16288981

1020. Transport of L-Cysteine with Symport of Sodium And Antiport of Proton by Snat5 Transporter (MAR06887)
   cysteine [extracellular] + H+ [cytosol] + Na+ [extracellular] <=> cysteine [cytosol] + H+ [extracellular] + Na+ [cytosol]
   Genes: SLC38A5
   Evidence: PMID 12845534, 4652039, 18195088

1021. Cysteine Transport by B0At3 (MAR09876)
   chloride [extracellular] + cysteine [extracellular] + Na+ [extracellular] => chloride [cytosol] + cysteine [cytosol] + Na+ [cytosol]
   Genes: CLTRN and SLC6A18

1022. MAR05840
   glutamine [extracellular] + histidine [cytosol] + Na+ [extracellular] => glutamine [cytosol] + histidine [extracellular] + Na+ [cytosol]
   Genes: SLC7A6
   Evidence: PMID 14770309, 14770310

1023. MAR05724
   glutamine [cytosol] + leucine [extracellular] + Na+ [extracellular] => glutamine [extracellular] + leucine [cytosol] + Na+ [cytosol]
   Genes: SLC7A6
   Evidence: PMID 14770309, 14770310

1024. MAR05625
   glutamine [extracellular] + leucine [cytosol] + Na+ [extracellular] => glutamine [cytosol] + leucine [extracellular] + Na+ [cytosol]
   Genes: SLC7A6 or SLC7A5
   Evidence: PMID 14770309, 14770310

1025. MAR05739
   glutamine [cytosol] + Na+ [extracellular] + proline [extracellular] => glutamine [extracellular] + Na+ [cytosol] + proline [cytosol]
   Genes: SLC7A6
   Evidence: PMID 14770309, 14770310

1026. MAR05626
   glutamine [extracellular] + Na+ [extracellular] + proline [cytosol] => glutamine [cytosol] + Na+ [cytosol] + proline [extracellular]
   Genes: SLC7A6 or SLC7A5
   Evidence: PMID 14770309, 14770310